Carnobacterium_maltaromaticum_S39_bc39_testmultiplegenomes (TheMEMOLab/SalmonMicrobialGenomeAtlas_SMGA): Methionine and cysteine metabolism
Organism: Carnobacterium maltaromaticum
23 reactions and 36 genes.

1. O-Acetyl-L-homoserine acetate-lyase
   O-Acetyl-L-homoserine + Reduced thioredoxin + thiosulfate(2-) <=> Acetate + H+ + L-homocysteine + Sulfite + Oxidized thioredoxin  (cytosol)
   Genes: Carnobacterium_maltaromaticum_S39_bc39__testmultiplegenomes.RAST.CDS.831

2. cysteine synthase (Thiosulfate)
   O-Acetyl-L-serine + Reduced thioredoxin + thiosulfate(2-) <=> Acetate + L-cysteine + H+ + Sulfite + Oxidized thioredoxin  (cytosol)
   Genes: Carnobacterium_maltaromaticum_S39_bc39__testmultiplegenomes.RAST.CDS.806

3. Cysteine Desulfhydrase, EC 4.4.1.1, 4.4.1.28, 4.4.1.8
   L-cysteine + H2O => Hydrogen sulfide + Ammonium + Pyruvate  (cytosol)
   Genes: Carnobacterium_maltaromaticum_S39_bc39__testmultiplegenomes.RAST.CDS.1587 or Carnobacterium_maltaromaticum_S39_bc39__testmultiplegenomes.RAST.CDS.262 or Carnobacterium_maltaromaticum_S39_bc39__testmultiplegenomes.RAST.CDS.1586

4. O-acetylhomoserine (thiol)-lyase, EC 2.5.1.49
   O-Acetyl-L-homoserine + Hydrogen sulfide => Acetate + H+ + L-homocysteine  (cytosol)
   Genes: Carnobacterium_maltaromaticum_S39_bc39__testmultiplegenomes.RAST.CDS.831

5. Cystathionine Beta-Synthase, EC 4.2.1.22
   L-homocysteine + L-serine => L-cystathionine + H2O  (cytosol)
   Genes: Carnobacterium_maltaromaticum_S39_bc39__testmultiplegenomes.RAST.CDS.263

6. Cystathionine G-Lyase, EC 4.4.1.1
   L-cystathionine + H2O => 2-Oxobutanoate + L-cysteine + Ammonium  (cytosol)
   Genes: Carnobacterium_maltaromaticum_S39_bc39__testmultiplegenomes.RAST.CDS.1587 or Carnobacterium_maltaromaticum_S39_bc39__testmultiplegenomes.RAST.CDS.262 or Carnobacterium_maltaromaticum_S39_bc39__testmultiplegenomes.RAST.CDS.1586

7. Cysteine Transaminase, EC 2.6.1.1, 2.6.1.3
   2-Oxoglutarate + L-cysteine <=> L-glutamate + 3-mercaptopyruvate  (cytosol)
   Genes: Carnobacterium_maltaromaticum_S39_bc39__testmultiplegenomes.RAST.CDS.2284 or Carnobacterium_maltaromaticum_S39_bc39__testmultiplegenomes.RAST.CDS.2794 or Carnobacterium_maltaromaticum_S39_bc39__testmultiplegenomes.RAST.CDS.601

8. O-succinylhomoserine lyase (L-cysteine), EC 2.5.1.48
   L-cysteine + O-Succinyl-L-homoserine => L-cystathionine + H+ + Succinate  (cytosol)
   Genes: Carnobacterium_maltaromaticum_S39_bc39__testmultiplegenomes.RAST.CDS.831

9. cystathionine b-lyase, EC 4.4.1.8
   L-cystathionine + H2O => L-homocysteine + Ammonium + Pyruvate  (cytosol)
   Genes: Carnobacterium_maltaromaticum_S39_bc39__testmultiplegenomes.RAST.CDS.1525 or Carnobacterium_maltaromaticum_S39_bc39__testmultiplegenomes.RAST.CDS.1526

10. 5 methyltetrahydropteroyltriglutamate homocysteine S methyltransferase
   5 Methyltetrahydropteroyltri L glutamate + L-homocysteine => L-methionine + Tetrahydropteroyltri L glutamate  (cytosol)
   Genes: Carnobacterium_maltaromaticum_S39_bc39__testmultiplegenomes.RAST.CDS.1591 or Carnobacterium_maltaromaticum_S39_bc39__testmultiplegenomes.RAST.CDS.1593 or Carnobacterium_maltaromaticum_S39_bc39__testmultiplegenomes.RAST.CDS.1592

11. Methionine Adenosyltransferase, EC 2.5.1.6
   ATP + H2O + L-methionine => S-Adenosyl-L-methionine + phosphate + Diphosphate  (cytosol)
   Genes: Carnobacterium_maltaromaticum_S39_bc39__testmultiplegenomes.RAST.CDS.1535 or Carnobacterium_maltaromaticum_S39_bc39__testmultiplegenomes.RAST.CDS.1536 or Carnobacterium_maltaromaticum_S39_bc39__testmultiplegenomes.RAST.CDS.1534

12. Methyltransferase
   5 Methyltetrahydropteroyltri L glutamate + S-Adenosyl-L-homocysteine + H+ <=> S-Adenosyl-L-methionine + Tetrahydropteroyltri L glutamate  (cytosol)
   Genes: Carnobacterium_maltaromaticum_S39_bc39__testmultiplegenomes.RAST.CDS.1592 or Carnobacterium_maltaromaticum_S39_bc39__testmultiplegenomes.RAST.CDS.1593 or Carnobacterium_maltaromaticum_S39_bc39__testmultiplegenomes.RAST.CDS.1591

13. S-Adenosyl-L-methionine DNA cytosine-5--methyltransferase
   S-Adenosyl-L-methionine + DNA cytosine => S-Adenosyl-L-homocysteine + DNA 5-methylcytosine + H+  (cytosol)
   Genes: Carnobacterium_maltaromaticum_S39_bc39__testmultiplegenomes.RAST.CDS.261

14. S-adenosylhomocysteine nucleosidase reversible, EC 3.2.2.9
   S-Adenosyl-L-homocysteine + H2O <=> Adenine + S-Ribosyl-L-homocysteine  (cytosol)
   Genes: Carnobacterium_maltaromaticum_S39_bc39__testmultiplegenomes.RAST.CDS.1779

15. S-ribosylhomocysteine cleavage enzyme, EC 4.4.1.21
   S-Ribosyl-L-homocysteine => 4,5-dihydroxy-2,3-pentanedione + L-homocysteine  (cytosol)
   Genes: Carnobacterium_maltaromaticum_S39_bc39__testmultiplegenomes.RAST.CDS.260

16. L-methionine-S-oxide reductase, reversible
   L-Methionine Sulfoxide + Reduced thioredoxin <=> H2O + L-methionine + Oxidized thioredoxin  (cytosol)
   Genes: (Carnobacterium_maltaromaticum_S39_bc39__testmultiplegenomes.RAST.CDS.2324 or Carnobacterium_maltaromaticum_S39_bc39__testmultiplegenomes.RAST.CDS.485 or Carnobacterium_maltaromaticum_S39_bc39__testmultiplegenomes.RAST.CDS.345) or Carnobacterium_maltaromaticum_S39_bc39__testmultiplegenomes.RAST.CDS.1876

17. cysteine synthase, EC 2.5.1.47, 2.5.1.65
   O-Acetyl-L-serine + Hydrogen sulfide => Acetate + L-cysteine + H+  (cytosol)
   Genes: Carnobacterium_maltaromaticum_S39_bc39__testmultiplegenomes.RAST.CDS.806

18. O-succinylhomoserine lyase (H2S), irreversible, EC 2.5.1.-, 2.5.1.48
   Hydrogen sulfide + O-Succinyl-L-homoserine => H+ + L-homocysteine + Succinate  (cytosol)
   Genes: Carnobacterium_maltaromaticum_S39_bc39__testmultiplegenomes.RAST.CDS.831

19. homoserine O-succinyltransferase, EC 2.3.1.46
   L-homoserine + Succinyl-CoA => CoA + O-Succinyl-L-homoserine  (cytosol)
   Genes: Carnobacterium_maltaromaticum_S39_bc39__testmultiplegenomes.RAST.CDS.830

20. L-methionine-R-sulfoxide reductase, EC 1.8.4.14
   L-methionine-R-sulfoxide + Reduced thioredoxin => H2O + L-methionine + Oxidized thioredoxin  (cytosol)
   Genes: Carnobacterium_maltaromaticum_S39_bc39__testmultiplegenomes.RAST.CDS.1876

21. RE3009C
   Phosphoadenosine phosphosulfate + Reduced thioredoxin => 2 H+ + adenosine 3,5-bismonophosphate(4-) + Sulfite + Oxidized thioredoxin  (cytosol)
   Genes: Carnobacterium_maltaromaticum_S39_bc39__testmultiplegenomes.RAST.CDS.3288 or Carnobacterium_maltaromaticum_S39_bc39__testmultiplegenomes.RAST.CDS.3086 or Carnobacterium_maltaromaticum_S39_bc39__testmultiplegenomes.RAST.CDS.3287

22. Serine acetyltransferase (EC 2.3.1.30)
   Acetyl-CoA + L-serine => O-Acetyl-L-serine + CoA  (cytosol)
   Genes: Carnobacterium_maltaromaticum_S39_bc39__testmultiplegenomes.RAST.CDS.4672 or Carnobacterium_maltaromaticum_S39_bc39__testmultiplegenomes.RAST.CDS.3457 or Carnobacterium_maltaromaticum_S39_bc39__testmultiplegenomes.RAST.CDS.4673

23. L-Serine Ammonia-Lyase Ec:4.3.1.17
   L-serine => Ammonium + Pyruvate  (cytosol)
   Genes: ((Carnobacterium_maltaromaticum_S39_bc39__testmultiplegenomes.RAST.CDS.2175 or Carnobacterium_maltaromaticum_S39_bc39__testmultiplegenomes.RAST.CDS.2176) and Carnobacterium_maltaromaticum_S39_bc39__testmultiplegenomes.RAST.CDS.2174) or (Carnobacterium_maltaromaticum_S39_bc39__testmultiplegenomes.RAST.CDS.139 or Carnobacterium_maltaromaticum_S39_bc39__testmultiplegenomes.RAST.CDS.138)